One subsystem of Path2Models BMID000000142288, a genome-scale metabolic model of Riemerella anatipestifer RA-CH-1: 6 reactions and 7 genes.
The model assigns no subsystems; reactions are grouped by the KEGG pathway of their KEGG reaction, so a group may be only a fragment of its pathway. Arrows are two-way because the pipeline did not curate directions.

- 2 H(+) + 3 H2O + 3 NADP(+) + hydrogen selenide <-> 5 H(+) + selenous acid + 3 NADPH in the intracellular. Hydrogen selenide:NADP+ oxidoreductase (EC 1.8.1.2, 1.8.1.9), encoded by B739_1081 or B739_2138.
- diphosphate(3-) + AMP + Sem-tRNA(Met) <-> L-selenomethionine + ATP + tRNA(Met) in the intracellular. Selenomethionine:tRNAMet ligase (AMP-forming) (EC 6.1.1.10), encoded by B739_1631.
- 5 H(+) + L-selenomethionine + tetrahydropteroyltri-L-glutamate(4-) <-> 5 H(+) + selenohomocysteine + 5-methyltetrahydropteroyltri-L-glutamate(4-) in the intracellular. 5-methyltetrahydropteroyltri-L-glutamate:L-selenohomocysteine Se-methyltransferase (EC 2.1.1.13, 2.1.1.14), encoded by B739_0061 or B739_0063 or B739_1504.
- H(+) + L-alanine zwitterion + an oxidized electron acceptor + hydrogen selenide <-> AH2 + L-selenocysteine zwitterion in the intracellular. L-selenocysteine selenide-lyase (L-alanine-forming) (EC 4.4.1.16), encoded by B739_0498.
- H2O + Se-methyl-L-selenocysteine zwitterion <-> NH4(+) + pyruvate + methylselenol in the intracellular. Se-methyl-L-selenocysteine methaneselenol-lyase (deaminating; pyruvate-forming) (EC 4.4.1.16), encoded by B739_0498.
- 2 H2O + 2 NADP(+) + methylselenol <-> 2 H(+) + Methylselenic acid + 2 NADPH in the intracellular. methaneselenol:NADP+ oxidoreductase (EC 1.8.1.9), encoded by B739_1081 or B739_2138.

Subsystem: Selenocompound metabolism